One subsystem of KBase model GCF_000755145.1, a genome-scale metabolic model of Treponema putidum: 6 reactions and 3 genes.
The model file names no subsystems; reactions are grouped by the subsystem or pathway that their identifiers have in BiGG, VMH, KEGG or MetaCyc, so a group may be only a fragment of its pathway.

reaction | equation | compartment | EC | gene rule | PMID
5,10-methylenetetrahydrofolate:NADP+ oxidoreductase | NADP + 5-10-Methylenetetrahydrofolate <=> NADPH + 5-10-Methenyltetrahydrofolate | cytosol | 1.5.1.5 | JO40_RS05085 | -
5,10-Methenyltetrahydrofolate 5-hydrolase(decyclizing) | H2O + 5-10-Methenyltetrahydrofolate <=> H+ + 10-Formyltetrahydrofolate | cytosol | 3.5.4.9 | JO40_RS05085 | -
5-Formiminotetrahydrofolate ammonia-lyase (cyclizing) | NH3 + 5-10-Methenyltetrahydrofolate => 2 H+ + 5-Formiminotetrahydrofolate | cytosol | 4.3.1.4 | JO40_RS03660 | -
5-Formyltetrahydrofolate cyclo-ligase (ADP-forming) | ATP + 5-Formyltetrahydrofolate => ADP + Phosphate + 5-10-Methenyltetrahydrofolate | cytosol | 6.3.3.2 | JO40_RS01810 | -
5-methyltetrahydrofolate:NADP+ oxidoreductase | NADPH + H+ + 5-10-Methylenetetrahydrofolate => NADP + 5-Methyltetrahydrofolate | cytosol | 1.5.1.20 | - | -
5,6,7,8-Tetrahydrofolate:NADP+ oxidoreductase | NADPH + H+ + Dihydrofolate => NADP + Tetrahydrofolate | cytosol | 1.5.1.3 | - | -

Subsystem: One carbon pool by folate